Reactions with no subsystem in an organism or community that the file does not name (part 5 of 95)
Subsystem of cochliobolus_maize_leaf_community (niazchebuet/mazie_CH), a genome-scale metabolic model of an organism or community that the file does not name. It holds 2349 reactions and 3344 genes.

191. MR00068[q]
   Saturated-Fatty-Acyl-Acps + Malonyl-[Acyl-Carrier Protein] → CO2 + Acp + 3-Oxoacyl-[Acyl-Carrier Protein]  (q)
   Genes: GRMZM2G012863 or GRMZM2G168956 or GRMZM2G012863 or GRMZM5G854500 or GRMZM2G012863 or GRMZM2G151476 or GRMZM2G012863 or GRMZM2G152105 or GRMZM2G012863 or AC233893.1_FGP003 or GRMZM2G012863 or GRMZM2G036411 or GRMZM2G012863 or GRMZM2G072205 or GRMZM2G012863 or GRMZM2G168304 or GRMZM2G012863 or GRMZM2G160417 or GRMZM2G012863 or GRMZM2G156620 or GRMZM2G012863 or GRMZM2G007757 or GRMZM2G012863 or GRMZM2G569948 or GRMZM2G012863 or GRMZM5G894016 or GRMZM2G012863 or GRMZM2G003501 or GRMZM2G012863 or GRMZM2G062718 or GRMZM2G012863 or GRMZM2G124335 or GRMZM2G012863 or GRMZM2G445602 or GRMZM2G012863 or GRMZM2G164974 or GRMZM2G168956 or GRMZM5G854500 or GRMZM2G168956 or GRMZM2G151476 or GRMZM2G168956 or GRMZM2G152105 or GRMZM2G168956 or AC233893.1_FGP003 or GRMZM2G168956 or GRMZM2G036411 or GRMZM2G168956 or GRMZM2G072205 or GRMZM2G168956 or GRMZM2G168304 or GRMZM2G168956 or GRMZM2G160417 or GRMZM2G168956 or GRMZM2G156620 or GRMZM2G168956 or GRMZM2G007757 or GRMZM2G168956 or GRMZM2G569948 or GRMZM2G168956 or GRMZM5G894016 or GRMZM2G168956 or GRMZM2G003501 or GRMZM2G168956 or GRMZM2G062718 or GRMZM2G168956 or GRMZM2G124335 or GRMZM2G168956 or GRMZM2G445602 or GRMZM2G168956 or GRMZM2G164974 or GRMZM5G854500 or GRMZM2G151476 or GRMZM5G854500 or GRMZM2G152105 or GRMZM5G854500 or AC233893.1_FGP003 or GRMZM5G854500 or GRMZM2G036411 or GRMZM5G854500 or GRMZM2G072205 or GRMZM5G854500 or GRMZM2G168304 or GRMZM5G854500 or GRMZM2G160417 or GRMZM5G854500 or GRMZM2G156620 or GRMZM5G854500 or GRMZM2G007757 or GRMZM5G854500 or GRMZM2G569948 or GRMZM5G854500 or GRMZM5G894016 or GRMZM5G854500 or GRMZM2G003501 or GRMZM5G854500 or GRMZM2G062718 or GRMZM5G854500 or GRMZM2G124335 or GRMZM5G854500 or GRMZM2G445602 or GRMZM5G854500 or GRMZM2G164974 or GRMZM2G151476 or GRMZM2G152105 or GRMZM2G151476 or AC233893.1_FGP003 or GRMZM2G151476 or GRMZM2G036411 or GRMZM2G151476 or GRMZM2G072205 or GRMZM2G151476 or GRMZM2G168304 or GRMZM2G151476 or GRMZM2G160417 or GRMZM2G151476 or GRMZM2G156620 or GRMZM2G151476 or GRMZM2G007757 or GRMZM2G151476 or GRMZM2G569948 or GRMZM2G151476 or GRMZM5G894016 or GRMZM2G151476 or GRMZM2G003501 or GRMZM2G151476 or GRMZM2G062718 or GRMZM2G151476 or GRMZM2G124335 or GRMZM2G151476 or GRMZM2G445602 or GRMZM2G151476 or GRMZM2G164974 or GRMZM2G152105 or AC233893.1_FGP003 or GRMZM2G152105 or GRMZM2G036411 or GRMZM2G152105 or GRMZM2G072205 or GRMZM2G152105 or GRMZM2G168304 or GRMZM2G152105 or GRMZM2G160417 or GRMZM2G152105 or GRMZM2G156620 or GRMZM2G152105 or GRMZM2G007757 or GRMZM2G152105 or GRMZM2G569948 or GRMZM2G152105 or GRMZM5G894016 or GRMZM2G152105 or GRMZM2G003501 or GRMZM2G152105 or GRMZM2G062718 or GRMZM2G152105 or GRMZM2G124335 or GRMZM2G152105 or GRMZM2G445602 or GRMZM2G152105 or GRMZM2G164974 or AC233893.1_FGP003 or GRMZM2G036411 or AC233893.1_FGP003 or GRMZM2G072205 or AC233893.1_FGP003 or GRMZM2G168304 or AC233893.1_FGP003 or GRMZM2G160417 or AC233893.1_FGP003 or GRMZM2G156620 or AC233893.1_FGP003 or GRMZM2G007757 or AC233893.1_FGP003 or GRMZM2G569948 or AC233893.1_FGP003 or GRMZM5G894016 or AC233893.1_FGP003 or GRMZM2G003501 or AC233893.1_FGP003 or GRMZM2G062718 or AC233893.1_FGP003 or GRMZM2G124335 or AC233893.1_FGP003 or GRMZM2G445602 or AC233893.1_FGP003 or GRMZM2G164974 or GRMZM2G036411 or GRMZM2G072205 or GRMZM2G036411 or GRMZM2G168304 or GRMZM2G036411 or GRMZM2G160417 or GRMZM2G036411 or GRMZM2G156620 or GRMZM2G036411 or GRMZM2G007757 or GRMZM2G036411 or GRMZM2G569948 or GRMZM2G036411 or GRMZM5G894016 or GRMZM2G036411 or GRMZM2G003501 or GRMZM2G036411 or GRMZM2G062718 or GRMZM2G036411 or GRMZM2G124335 or GRMZM2G036411 or GRMZM2G445602 or GRMZM2G036411 or GRMZM2G164974 or GRMZM2G072205 or GRMZM2G168304 or GRMZM2G072205 or GRMZM2G160417 or GRMZM2G072205 or GRMZM2G156620 or GRMZM2G072205 or GRMZM2G007757 or GRMZM2G072205 or GRMZM2G569948 or GRMZM2G072205 or GRMZM5G894016 or GRMZM2G072205 or GRMZM2G003501 or GRMZM2G072205 or GRMZM2G062718 or GRMZM2G072205 or GRMZM2G124335 or GRMZM2G072205 or GRMZM2G445602 or GRMZM2G072205 or GRMZM2G164974 or GRMZM2G168304 or GRMZM2G160417 or GRMZM2G168304 or GRMZM2G156620 or GRMZM2G168304 or GRMZM2G007757 or GRMZM2G168304 or GRMZM2G569948 or GRMZM2G168304 or GRMZM5G894016 or GRMZM2G168304 or GRMZM2G003501 or GRMZM2G168304 or GRMZM2G062718 or GRMZM2G168304 or GRMZM2G124335 or GRMZM2G168304 or GRMZM2G445602 or GRMZM2G168304 or GRMZM2G164974 or GRMZM2G160417 or GRMZM2G156620 or GRMZM2G160417 or GRMZM2G007757 or GRMZM2G160417 or GRMZM2G569948 or GRMZM2G160417 or GRMZM5G894016 or GRMZM2G160417 or GRMZM2G003501 or GRMZM2G160417 or GRMZM2G062718 or GRMZM2G160417 or GRMZM2G124335 or GRMZM2G160417 or GRMZM2G445602 or GRMZM2G160417 or GRMZM2G164974 or GRMZM2G156620 or GRMZM2G007757 or GRMZM2G156620 or GRMZM2G569948 or GRMZM2G156620 or GRMZM5G894016 or GRMZM2G156620 or GRMZM2G003501 or GRMZM2G156620 or GRMZM2G062718 or GRMZM2G156620 or GRMZM2G124335 or GRMZM2G156620 or GRMZM2G445602 or GRMZM2G156620 or GRMZM2G164974 or GRMZM2G007757 or GRMZM2G569948 or GRMZM2G007757 or GRMZM5G894016 or GRMZM2G007757 or GRMZM2G003501 or GRMZM2G007757 or GRMZM2G062718 or GRMZM2G007757 or GRMZM2G124335 or GRMZM2G007757 or GRMZM2G445602 or GRMZM2G007757 or GRMZM2G164974 or GRMZM2G569948 or GRMZM5G894016 or GRMZM2G569948 or GRMZM2G003501 or GRMZM2G569948 or GRMZM2G062718 or GRMZM2G569948 or GRMZM2G124335 or GRMZM2G569948 or GRMZM2G445602 or GRMZM2G569948 or GRMZM2G164974 or GRMZM5G894016 or GRMZM2G003501 or GRMZM5G894016 or GRMZM2G062718 or GRMZM5G894016 or GRMZM2G124335 or GRMZM5G894016 or GRMZM2G445602 or GRMZM5G894016 or GRMZM2G164974 or GRMZM2G003501 or GRMZM2G062718 or GRMZM2G003501 or GRMZM2G124335 or GRMZM2G003501 or GRMZM2G445602 or GRMZM2G003501 or GRMZM2G164974 or GRMZM2G062718 or GRMZM2G124335 or GRMZM2G062718 or GRMZM2G445602 or GRMZM2G062718 or GRMZM2G164974 or GRMZM2G124335 or GRMZM2G445602 or GRMZM2G124335 or GRMZM2G164974 or GRMZM2G445602 or GRMZM2G164974

192. MR00025[q]
   Acyl-[Acyl-Carrier Protein] + Malonyl-[Acyl-Carrier Protein] ⇌ Acp + 3-Oxoacyl-[Acyl-Carrier Protein] + CO2  (q)
   Genes: GRMZM2G003190 or GRMZM2G012863 or GRMZM2G003190 or GRMZM2G168956 or GRMZM2G003190 or fae2 or GRMZM2G003190 or GRMZM2G111677 or GRMZM2G003190 or GRMZM5G854500 or GRMZM2G003190 or GRMZM2G151476 or GRMZM2G003190 or GRMZM2G152105 or GRMZM2G003190 or GRMZM2G104626 or GRMZM2G003190 or AC233893.1_FGP003 or GRMZM2G003190 or GRMZM2G036411 or GRMZM2G003190 or GRMZM2G060481 or GRMZM2G003190 or GRMZM2G393897 or GRMZM2G003190 or GRMZM2G108894 or GRMZM2G003190 or GRMZM2G072205 or GRMZM2G003190 or GRMZM2G135498 or GRMZM2G003190 or GRMZM2G168304 or GRMZM2G003190 or GRMZM2G160417 or GRMZM2G003190 or GRMZM2G156620 or GRMZM2G003190 or GRMZM2G477683 or GRMZM2G003190 or GRMZM2G007757 or GRMZM2G003190 or GRMZM2G569948 or GRMZM2G003190 or GRMZM5G894016 or GRMZM2G003190 or GRMZM2G003501 or GRMZM2G003190 or GRMZM2G062718 or GRMZM2G003190 or GRMZM2G409312 or GRMZM2G003190 or GRMZM2G022563 or GRMZM2G003190 or GRMZM2G124335 or GRMZM2G003190 or GRMZM2G445602 or GRMZM2G003190 or GRMZM2G164974 or GRMZM2G003190 or GRMZM2G149636 or GRMZM2G003190 or GRMZM2G003138 or GRMZM2G003190 or GRMZM2G063024 or GRMZM2G003190 or GRMZM2G380650 or GRMZM2G003190 or GRMZM2G167438 or GRMZM2G012863 or GRMZM2G168956 or GRMZM2G012863 or fae2 or GRMZM2G012863 or GRMZM2G111677 or GRMZM2G012863 or GRMZM5G854500 or GRMZM2G012863 or GRMZM2G151476 or GRMZM2G012863 or GRMZM2G152105 or GRMZM2G012863 or GRMZM2G104626 or GRMZM2G012863 or AC233893.1_FGP003 or GRMZM2G012863 or GRMZM2G036411 or GRMZM2G012863 or GRMZM2G060481 or GRMZM2G012863 or GRMZM2G393897 or GRMZM2G012863 or GRMZM2G108894 or GRMZM2G012863 or GRMZM2G072205 or GRMZM2G012863 or GRMZM2G135498 or GRMZM2G012863 or GRMZM2G168304 or GRMZM2G012863 or GRMZM2G160417 or GRMZM2G012863 or GRMZM2G156620 or GRMZM2G012863 or GRMZM2G477683 or GRMZM2G012863 or GRMZM2G007757 or GRMZM2G012863 or GRMZM2G569948 or GRMZM2G012863 or GRMZM5G894016 or GRMZM2G012863 or GRMZM2G003501 or GRMZM2G012863 or GRMZM2G062718 or GRMZM2G012863 or GRMZM2G409312 or GRMZM2G012863 or GRMZM2G022563 or GRMZM2G012863 or GRMZM2G124335 or GRMZM2G012863 or GRMZM2G445602 or GRMZM2G012863 or GRMZM2G164974 or GRMZM2G012863 or GRMZM2G149636 or GRMZM2G012863 or GRMZM2G003138 or GRMZM2G012863 or GRMZM2G063024 or GRMZM2G012863 or GRMZM2G380650 or GRMZM2G012863 or GRMZM2G167438 or GRMZM2G168956 or fae2 or GRMZM2G168956 or GRMZM2G111677 or GRMZM2G168956 or GRMZM5G854500 or GRMZM2G168956 or GRMZM2G151476 or GRMZM2G168956 or GRMZM2G152105 or GRMZM2G168956 or GRMZM2G104626 or GRMZM2G168956 or AC233893.1_FGP003 or GRMZM2G168956 or GRMZM2G036411 or GRMZM2G168956 or GRMZM2G060481 or GRMZM2G168956 or GRMZM2G393897 or GRMZM2G168956 or GRMZM2G108894 or GRMZM2G168956 or GRMZM2G072205 or GRMZM2G168956 or GRMZM2G135498 or GRMZM2G168956 or GRMZM2G168304 or GRMZM2G168956 or GRMZM2G160417 or GRMZM2G168956 or GRMZM2G156620 or GRMZM2G168956 or GRMZM2G477683 or GRMZM2G168956 or GRMZM2G007757 or GRMZM2G168956 or GRMZM2G569948 or GRMZM2G168956 or GRMZM5G894016 or GRMZM2G168956 or GRMZM2G003501 or GRMZM2G168956 or GRMZM2G062718 or GRMZM2G168956 or GRMZM2G409312 or GRMZM2G168956 or GRMZM2G022563 or GRMZM2G168956 or GRMZM2G124335 or GRMZM2G168956 or GRMZM2G445602 or GRMZM2G168956 or GRMZM2G164974 or GRMZM2G168956 or GRMZM2G149636 or GRMZM2G168956 or GRMZM2G003138 or GRMZM2G168956 or GRMZM2G063024 or GRMZM2G168956 or GRMZM2G380650 or GRMZM2G168956 or GRMZM2G167438 or fae2 or GRMZM2G111677 or fae2 or GRMZM5G854500 or fae2 or GRMZM2G151476 or fae2 or GRMZM2G152105 or fae2 or GRMZM2G104626 or fae2 or AC233893.1_FGP003 or fae2 or GRMZM2G036411 or fae2 or GRMZM2G060481 or fae2 or GRMZM2G393897 or fae2 or GRMZM2G108894 or fae2 or GRMZM2G072205 or fae2 or GRMZM2G135498 or fae2 or GRMZM2G168304 or fae2 or GRMZM2G160417 or fae2 or GRMZM2G156620 or fae2 or GRMZM2G477683 or fae2 or GRMZM2G007757 or fae2 or GRMZM2G569948 or fae2 or GRMZM5G894016 or fae2 or GRMZM2G003501 or fae2 or GRMZM2G062718 or fae2 or GRMZM2G409312 or fae2 or GRMZM2G022563 or fae2 or GRMZM2G124335 or fae2 or GRMZM2G445602 or fae2 or GRMZM2G164974 or fae2 or GRMZM2G149636 or fae2 or GRMZM2G003138 or fae2 or GRMZM2G063024 or fae2 or GRMZM2G380650 or fae2 or GRMZM2G167438 or GRMZM2G111677 or GRMZM5G854500 or GRMZM2G111677 or GRMZM2G151476 or GRMZM2G111677 or GRMZM2G152105 or GRMZM2G111677 or GRMZM2G104626 or GRMZM2G111677 or AC233893.1_FGP003 or GRMZM2G111677 or GRMZM2G036411 or GRMZM2G111677 or GRMZM2G060481 or GRMZM2G111677 or GRMZM2G393897 or GRMZM2G111677 or GRMZM2G108894 or GRMZM2G111677 or GRMZM2G072205 or GRMZM2G111677 or GRMZM2G135498 or GRMZM2G111677 or GRMZM2G168304 or GRMZM2G111677 or GRMZM2G160417 or GRMZM2G111677 or GRMZM2G156620 or GRMZM2G111677 or GRMZM2G477683 or GRMZM2G111677 or GRMZM2G007757 or GRMZM2G111677 or GRMZM2G569948 or GRMZM2G111677 or GRMZM5G894016 or GRMZM2G111677 or GRMZM2G003501 or GRMZM2G111677 or GRMZM2G062718 or GRMZM2G111677 or GRMZM2G409312 or GRMZM2G111677 or GRMZM2G022563 or GRMZM2G111677 or GRMZM2G124335 or GRMZM2G111677 or GRMZM2G445602 or GRMZM2G111677 or GRMZM2G164974 or GRMZM2G111677 or GRMZM2G149636 or GRMZM2G111677 or GRMZM2G003138 or GRMZM2G111677 or GRMZM2G063024 or GRMZM2G111677 or GRMZM2G380650 or GRMZM2G111677 or GRMZM2G167438 or GRMZM5G854500 or GRMZM2G151476 or GRMZM5G854500 or GRMZM2G152105 or GRMZM5G854500 or GRMZM2G104626 or GRMZM5G854500 or AC233893.1_FGP003 or GRMZM5G854500 or GRMZM2G036411 or GRMZM5G854500 or GRMZM2G060481 or GRMZM5G854500 or GRMZM2G393897 or GRMZM5G854500 or GRMZM2G108894 or GRMZM5G854500 or GRMZM2G072205 or GRMZM5G854500 or GRMZM2G135498 or GRMZM5G854500 or GRMZM2G168304 or GRMZM5G854500 or GRMZM2G160417 or GRMZM5G854500 or GRMZM2G156620 or GRMZM5G854500 or GRMZM2G477683 or GRMZM5G854500 or GRMZM2G007757 or GRMZM5G854500 or GRMZM2G569948 or GRMZM5G854500 or GRMZM5G894016 or GRMZM5G854500 or GRMZM2G003501 or GRMZM5G854500 or GRMZM2G062718 or GRMZM5G854500 or GRMZM2G409312 or GRMZM5G854500 or GRMZM2G022563 or GRMZM5G854500 or GRMZM2G124335 or GRMZM5G854500 or GRMZM2G445602 or GRMZM5G854500 or GRMZM2G164974 or GRMZM5G854500 or GRMZM2G149636 or GRMZM5G854500 or GRMZM2G003138 or GRMZM5G854500 or GRMZM2G063024 or GRMZM5G854500 or GRMZM2G380650 or GRMZM5G854500 or GRMZM2G167438 or GRMZM2G151476 or GRMZM2G152105 or GRMZM2G151476 or GRMZM2G104626 or GRMZM2G151476 or AC233893.1_FGP003 or GRMZM2G151476 or GRMZM2G036411 or GRMZM2G151476 or GRMZM2G060481 or GRMZM2G151476 or GRMZM2G393897 or GRMZM2G151476 or GRMZM2G108894 or GRMZM2G151476 or GRMZM2G072205 or GRMZM2G151476 or GRMZM2G135498 or GRMZM2G151476 or GRMZM2G168304 or GRMZM2G151476 or GRMZM2G160417 or GRMZM2G151476 or GRMZM2G156620 or GRMZM2G151476 or GRMZM2G477683 or GRMZM2G151476 or GRMZM2G007757 or GRMZM2G151476 or GRMZM2G569948 or GRMZM2G151476 or GRMZM5G894016 or GRMZM2G151476 or GRMZM2G003501 or GRMZM2G151476 or GRMZM2G062718 or GRMZM2G151476 or GRMZM2G409312 or GRMZM2G151476 or GRMZM2G022563 or GRMZM2G151476 or GRMZM2G124335 or GRMZM2G151476 or GRMZM2G445602 or GRMZM2G151476 or GRMZM2G164974 or GRMZM2G151476 or GRMZM2G149636 or GRMZM2G151476 or GRMZM2G003138 or GRMZM2G151476 or GRMZM2G063024 or GRMZM2G151476 or GRMZM2G380650 or GRMZM2G151476 or GRMZM2G167438 or GRMZM2G152105 or GRMZM2G104626 or GRMZM2G152105 or AC233893.1_FGP003 or GRMZM2G152105 or GRMZM2G036411 or GRMZM2G152105 or GRMZM2G060481 or GRMZM2G152105 or GRMZM2G393897 or GRMZM2G152105 or GRMZM2G108894 or GRMZM2G152105 or GRMZM2G072205 or GRMZM2G152105 or GRMZM2G135498 or GRMZM2G152105 or GRMZM2G168304 or GRMZM2G152105 or GRMZM2G160417 or GRMZM2G152105 or GRMZM2G156620 or GRMZM2G152105 or GRMZM2G477683 or GRMZM2G152105 or GRMZM2G007757 or GRMZM2G152105 or GRMZM2G569948 or GRMZM2G152105 or GRMZM5G894016 or GRMZM2G152105 or GRMZM2G003501 or GRMZM2G152105 or GRMZM2G062718 or GRMZM2G152105 or GRMZM2G409312 or GRMZM2G152105 or GRMZM2G022563 or GRMZM2G152105 or GRMZM2G124335 or GRMZM2G152105 or GRMZM2G445602 or GRMZM2G152105 or GRMZM2G164974 or GRMZM2G152105 or GRMZM2G149636 or GRMZM2G152105 or GRMZM2G003138 or GRMZM2G152105 or GRMZM2G063024 or GRMZM2G152105 or GRMZM2G380650 or GRMZM2G152105 or GRMZM2G167438 or GRMZM2G104626 or AC233893.1_FGP003 or GRMZM2G104626 or GRMZM2G036411 or GRMZM2G104626 or GRMZM2G060481 or GRMZM2G104626 or GRMZM2G393897 or GRMZM2G104626 or GRMZM2G108894 or GRMZM2G104626 or GRMZM2G072205 or GRMZM2G104626 or GRMZM2G135498 or GRMZM2G104626 or GRMZM2G168304 or GRMZM2G104626 or GRMZM2G160417 or GRMZM2G104626 or GRMZM2G156620 or GRMZM2G104626 or GRMZM2G477683 or GRMZM2G104626 or GRMZM2G007757 or GRMZM2G104626 or GRMZM2G569948 or GRMZM2G104626 or GRMZM5G894016 or GRMZM2G104626 or GRMZM2G003501 or GRMZM2G104626 or GRMZM2G062718 or GRMZM2G104626 or GRMZM2G409312 or GRMZM2G104626 or GRMZM2G022563 or GRMZM2G104626 or GRMZM2G124335 or GRMZM2G104626 or GRMZM2G445602 or GRMZM2G104626 or GRMZM2G164974 or GRMZM2G104626 or GRMZM2G149636 or GRMZM2G104626 or GRMZM2G003138 or GRMZM2G104626 or GRMZM2G063024 or GRMZM2G104626 or GRMZM2G380650 or GRMZM2G104626 or GRMZM2G167438 or AC233893.1_FGP003 or GRMZM2G036411 or AC233893.1_FGP003 or GRMZM2G060481 or AC233893.1_FGP003 or GRMZM2G393897 or AC233893.1_FGP003 or GRMZM2G108894 or AC233893.1_FGP003 or GRMZM2G072205 or AC233893.1_FGP003 or GRMZM2G135498 or AC233893.1_FGP003 or GRMZM2G168304 or AC233893.1_FGP003 or GRMZM2G160417 or AC233893.1_FGP003 or GRMZM2G156620 or AC233893.1_FGP003 or GRMZM2G477683 or AC233893.1_FGP003 or GRMZM2G007757 or AC233893.1_FGP003 or GRMZM2G569948 or AC233893.1_FGP003 or GRMZM5G894016 or AC233893.1_FGP003 or GRMZM2G003501 or AC233893.1_FGP003 or GRMZM2G062718 or AC233893.1_FGP003 or GRMZM2G409312 or AC233893.1_FGP003 or GRMZM2G022563 or AC233893.1_FGP003 or GRMZM2G124335 or AC233893.1_FGP003 or GRMZM2G445602 or AC233893.1_FGP003 or GRMZM2G164974 or AC233893.1_FGP003 or GRMZM2G149636 or AC233893.1_FGP003 or GRMZM2G003138 or AC233893.1_FGP003 or GRMZM2G063024 or AC233893.1_FGP003 or GRMZM2G380650 or AC233893.1_FGP003 or GRMZM2G167438 or GRMZM2G036411 or GRMZM2G060481 or GRMZM2G036411 or GRMZM2G393897 or GRMZM2G036411 or GRMZM2G108894 or GRMZM2G036411 or GRMZM2G072205 or GRMZM2G036411 or GRMZM2G135498 or GRMZM2G036411 or GRMZM2G168304 or GRMZM2G036411 or GRMZM2G160417 or GRMZM2G036411 or GRMZM2G156620 or GRMZM2G036411 or GRMZM2G477683 or GRMZM2G036411 or GRMZM2G007757 or GRMZM2G036411 or GRMZM2G569948 or GRMZM2G036411 or GRMZM5G894016 or GRMZM2G036411 or GRMZM2G003501 or GRMZM2G036411 or GRMZM2G062718 or GRMZM2G036411 or GRMZM2G409312 or GRMZM2G036411 or GRMZM2G022563 or GRMZM2G036411 or GRMZM2G124335 or GRMZM2G036411 or GRMZM2G445602 or GRMZM2G036411 or GRMZM2G164974 or GRMZM2G036411 or GRMZM2G149636 or GRMZM2G036411 or GRMZM2G003138 or GRMZM2G036411 or GRMZM2G063024 or GRMZM2G036411 or GRMZM2G380650 or GRMZM2G036411 or GRMZM2G167438 or GRMZM2G060481 or GRMZM2G393897 or GRMZM2G060481 or GRMZM2G108894 or GRMZM2G060481 or GRMZM2G072205 or GRMZM2G060481 or GRMZM2G135498 or GRMZM2G060481 or GRMZM2G168304 or GRMZM2G060481 or GRMZM2G160417 or GRMZM2G060481 or GRMZM2G156620 or GRMZM2G060481 or GRMZM2G477683 or GRMZM2G060481 or GRMZM2G007757 or GRMZM2G060481 or GRMZM2G569948 or GRMZM2G060481 or GRMZM5G894016 or GRMZM2G060481 or GRMZM2G003501 or GRMZM2G060481 or GRMZM2G062718 or GRMZM2G060481 or GRMZM2G409312 or GRMZM2G060481 or GRMZM2G022563 or GRMZM2G060481 or GRMZM2G124335 or GRMZM2G060481 or GRMZM2G445602 or GRMZM2G060481 or GRMZM2G164974 or GRMZM2G060481 or GRMZM2G149636 or GRMZM2G060481 or GRMZM2G003138 or GRMZM2G060481 or GRMZM2G063024 or GRMZM2G060481 or GRMZM2G380650 or GRMZM2G060481 or GRMZM2G167438 or GRMZM2G393897 or GRMZM2G108894 or GRMZM2G393897 or GRMZM2G072205 or GRMZM2G393897 or GRMZM2G135498 or GRMZM2G393897 or GRMZM2G168304 or GRMZM2G393897 or GRMZM2G160417 or GRMZM2G393897 or GRMZM2G156620 or GRMZM2G393897 or GRMZM2G477683 or GRMZM2G393897 or GRMZM2G007757 or GRMZM2G393897 or GRMZM2G569948 or GRMZM2G393897 or GRMZM5G894016 or GRMZM2G393897 or GRMZM2G003501 or GRMZM2G393897 or GRMZM2G062718 or GRMZM2G393897 or GRMZM2G409312 or GRMZM2G393897 or GRMZM2G022563 or GRMZM2G393897 or GRMZM2G124335 or GRMZM2G393897 or GRMZM2G445602 or GRMZM2G393897 or GRMZM2G164974 or GRMZM2G393897 or GRMZM2G149636 or GRMZM2G393897 or GRMZM2G003138 or GRMZM2G393897 or GRMZM2G063024 or GRMZM2G393897 or GRMZM2G380650 or GRMZM2G393897 or GRMZM2G167438 or GRMZM2G108894 or GRMZM2G072205 or GRMZM2G108894 or GRMZM2G135498 or GRMZM2G108894 or GRMZM2G168304 or GRMZM2G108894 or GRMZM2G160417 or GRMZM2G108894 or GRMZM2G156620 or GRMZM2G108894 or GRMZM2G477683 or GRMZM2G108894 or GRMZM2G007757 or GRMZM2G108894 or GRMZM2G569948 or GRMZM2G108894 or GRMZM5G894016 or GRMZM2G108894 or GRMZM2G003501 or GRMZM2G108894 or GRMZM2G062718 or GRMZM2G108894 or GRMZM2G409312 or GRMZM2G108894 or GRMZM2G022563 or GRMZM2G108894 or GRMZM2G124335 or GRMZM2G108894 or GRMZM2G445602 or GRMZM2G108894 or GRMZM2G164974 or GRMZM2G108894 or GRMZM2G149636 or GRMZM2G108894 or GRMZM2G003138 or GRMZM2G108894 or GRMZM2G063024 or GRMZM2G108894 or GRMZM2G380650 or GRMZM2G108894 or GRMZM2G167438 or GRMZM2G072205 or GRMZM2G135498 or GRMZM2G072205 or GRMZM2G168304 or GRMZM2G072205 or GRMZM2G160417 or GRMZM2G072205 or GRMZM2G156620 or GRMZM2G072205 or GRMZM2G477683 or GRMZM2G072205 or GRMZM2G007757 or GRMZM2G072205 or GRMZM2G569948 or GRMZM2G072205 or GRMZM5G894016 or GRMZM2G072205 or GRMZM2G003501 or GRMZM2G072205 or GRMZM2G062718 or GRMZM2G072205 or GRMZM2G409312 or GRMZM2G072205 or GRMZM2G022563 or GRMZM2G072205 or GRMZM2G124335 or GRMZM2G072205 or GRMZM2G445602 or GRMZM2G072205 or GRMZM2G164974 or GRMZM2G072205 or GRMZM2G149636 or GRMZM2G072205 or GRMZM2G003138 or GRMZM2G072205 or GRMZM2G063024 or GRMZM2G072205 or GRMZM2G380650 or GRMZM2G072205 or GRMZM2G167438 or GRMZM2G135498 or GRMZM2G168304 or GRMZM2G135498 or GRMZM2G160417 or GRMZM2G135498 or GRMZM2G156620 or GRMZM2G135498 or GRMZM2G477683 or GRMZM2G135498 or GRMZM2G007757 or GRMZM2G135498 or GRMZM2G569948 or GRMZM2G135498 or GRMZM5G894016 or GRMZM2G135498 or GRMZM2G003501 or GRMZM2G135498 or GRMZM2G062718 or GRMZM2G135498 or GRMZM2G409312 or GRMZM2G135498 or GRMZM2G022563 or GRMZM2G135498 or GRMZM2G124335 or GRMZM2G135498 or GRMZM2G445602 or GRMZM2G135498 or GRMZM2G164974 or GRMZM2G135498 or GRMZM2G149636 or GRMZM2G135498 or GRMZM2G003138 or GRMZM2G135498 or GRMZM2G063024 or GRMZM2G135498 or GRMZM2G380650 or GRMZM2G135498 or GRMZM2G167438 or GRMZM2G168304 or GRMZM2G160417 or GRMZM2G168304 or GRMZM2G156620 or GRMZM2G168304 or GRMZM2G477683 or GRMZM2G168304 or GRMZM2G007757 or GRMZM2G168304 or GRMZM2G569948 or GRMZM2G168304 or GRMZM5G894016 or GRMZM2G168304 or GRMZM2G003501 or GRMZM2G168304 or GRMZM2G062718 or GRMZM2G168304 or GRMZM2G409312 or GRMZM2G168304 or GRMZM2G022563 or GRMZM2G168304 or GRMZM2G124335 or GRMZM2G168304 or GRMZM2G445602 or GRMZM2G168304 or GRMZM2G164974 or GRMZM2G168304 or GRMZM2G149636 or GRMZM2G168304 or GRMZM2G003138 or GRMZM2G168304 or GRMZM2G063024 or GRMZM2G168304 or GRMZM2G380650 or GRMZM2G168304 or GRMZM2G167438 or GRMZM2G160417 or GRMZM2G156620 or GRMZM2G160417 or GRMZM2G477683 or GRMZM2G160417 or GRMZM2G007757 or GRMZM2G160417 or GRMZM2G569948 or GRMZM2G160417 or GRMZM5G894016 or GRMZM2G160417 or GRMZM2G003501 or GRMZM2G160417 or GRMZM2G062718 or GRMZM2G160417 or GRMZM2G409312 or GRMZM2G160417 or GRMZM2G022563 or GRMZM2G160417 or GRMZM2G124335 or GRMZM2G160417 or GRMZM2G445602 or GRMZM2G160417 or GRMZM2G164974 or GRMZM2G160417 or GRMZM2G149636 or GRMZM2G160417 or GRMZM2G003138 or GRMZM2G160417 or GRMZM2G063024 or GRMZM2G160417 or GRMZM2G380650 or GRMZM2G160417 or GRMZM2G167438 or GRMZM2G156620 or GRMZM2G477683 or GRMZM2G156620 or GRMZM2G007757 or GRMZM2G156620 or GRMZM2G569948 or GRMZM2G156620 or GRMZM5G894016 or GRMZM2G156620 or GRMZM2G003501 or GRMZM2G156620 or GRMZM2G062718 or GRMZM2G156620 or GRMZM2G409312 or GRMZM2G156620 or GRMZM2G022563 or GRMZM2G156620 or GRMZM2G124335 or GRMZM2G156620 or GRMZM2G445602 or GRMZM2G156620 or GRMZM2G164974 or GRMZM2G156620 or GRMZM2G149636 or GRMZM2G156620 or GRMZM2G003138 or GRMZM2G156620 or GRMZM2G063024 or GRMZM2G156620 or GRMZM2G380650 or GRMZM2G156620 or GRMZM2G167438 or GRMZM2G477683 or GRMZM2G007757 or GRMZM2G477683 or GRMZM2G569948 or GRMZM2G477683 or GRMZM5G894016 or GRMZM2G477683 or GRMZM2G003501 or GRMZM2G477683 or GRMZM2G062718 or GRMZM2G477683 or GRMZM2G409312 or GRMZM2G477683 or GRMZM2G022563 or GRMZM2G477683 or GRMZM2G124335 or GRMZM2G477683 or GRMZM2G445602 or GRMZM2G477683 or GRMZM2G164974 or GRMZM2G477683 or GRMZM2G149636 or GRMZM2G477683 or GRMZM2G003138 or GRMZM2G477683 or GRMZM2G063024 or GRMZM2G477683 or GRMZM2G380650 or GRMZM2G477683 or GRMZM2G167438 or GRMZM2G007757 or GRMZM2G569948 or GRMZM2G007757 or GRMZM5G894016 or GRMZM2G007757 or GRMZM2G003501 or GRMZM2G007757 or GRMZM2G062718 or GRMZM2G007757 or GRMZM2G409312 or GRMZM2G007757 or GRMZM2G022563 or GRMZM2G007757 or GRMZM2G124335 or GRMZM2G007757 or GRMZM2G445602 or GRMZM2G007757 or GRMZM2G164974 or GRMZM2G007757 or GRMZM2G149636 or GRMZM2G007757 or GRMZM2G003138 or GRMZM2G007757 or GRMZM2G063024 or GRMZM2G007757 or GRMZM2G380650 or GRMZM2G007757 or GRMZM2G167438 or GRMZM2G569948 or GRMZM5G894016 or GRMZM2G569948 or GRMZM2G003501 or GRMZM2G569948 or GRMZM2G062718 or GRMZM2G569948 or GRMZM2G409312 or GRMZM2G569948 or GRMZM2G022563 or GRMZM2G569948 or GRMZM2G124335 or GRMZM2G569948 or GRMZM2G445602 or GRMZM2G569948 or GRMZM2G164974 or GRMZM2G569948 or GRMZM2G149636 or GRMZM2G569948 or GRMZM2G003138 or GRMZM2G569948 or GRMZM2G063024 or GRMZM2G569948 or GRMZM2G380650 or GRMZM2G569948 or GRMZM2G167438 or GRMZM5G894016 or GRMZM2G003501 or GRMZM5G894016 or GRMZM2G062718 or GRMZM5G894016 or GRMZM2G409312 or GRMZM5G894016 or GRMZM2G022563 or GRMZM5G894016 or GRMZM2G124335 or GRMZM5G894016 or GRMZM2G445602 or GRMZM5G894016 or GRMZM2G164974 or GRMZM5G894016 or GRMZM2G149636 or GRMZM5G894016 or GRMZM2G003138 or GRMZM5G894016 or GRMZM2G063024 or GRMZM5G894016 or GRMZM2G380650 or GRMZM5G894016 or GRMZM2G167438 or GRMZM2G003501 or GRMZM2G062718 or GRMZM2G003501 or GRMZM2G409312 or GRMZM2G003501 or GRMZM2G022563 or GRMZM2G003501 or GRMZM2G124335 or GRMZM2G003501 or GRMZM2G445602 or GRMZM2G003501 or GRMZM2G164974 or GRMZM2G003501 or GRMZM2G149636 or GRMZM2G003501 or GRMZM2G003138 or GRMZM2G003501 or GRMZM2G063024 or GRMZM2G003501 or GRMZM2G380650 or GRMZM2G003501 or GRMZM2G167438 or GRMZM2G062718 or GRMZM2G409312 or GRMZM2G062718 or GRMZM2G022563 or GRMZM2G062718 or GRMZM2G124335 or GRMZM2G062718 or GRMZM2G445602 or GRMZM2G062718 or GRMZM2G164974 or GRMZM2G062718 or GRMZM2G149636 or GRMZM2G062718 or GRMZM2G003138 or GRMZM2G062718 or GRMZM2G063024 or GRMZM2G062718 or GRMZM2G380650 or GRMZM2G062718 or GRMZM2G167438 or GRMZM2G409312 or GRMZM2G022563 or GRMZM2G409312 or GRMZM2G124335 or GRMZM2G409312 or GRMZM2G445602 or GRMZM2G409312 or GRMZM2G164974 or GRMZM2G409312 or GRMZM2G149636 or GRMZM2G409312 or GRMZM2G003138 or GRMZM2G409312 or GRMZM2G063024 or GRMZM2G409312 or GRMZM2G380650 or GRMZM2G409312 or GRMZM2G167438 or GRMZM2G022563 or GRMZM2G124335 or GRMZM2G022563 or GRMZM2G445602 or GRMZM2G022563 or GRMZM2G164974 or GRMZM2G022563 or GRMZM2G149636 or GRMZM2G022563 or GRMZM2G003138 or GRMZM2G022563 or GRMZM2G063024 or GRMZM2G022563 or GRMZM2G380650 or GRMZM2G022563 or GRMZM2G167438 or GRMZM2G124335 or GRMZM2G445602 or GRMZM2G124335 or GRMZM2G164974 or GRMZM2G124335 or GRMZM2G149636 or GRMZM2G124335 or GRMZM2G003138 or GRMZM2G124335 or GRMZM2G063024 or GRMZM2G124335 or GRMZM2G380650 or GRMZM2G124335 or GRMZM2G167438 or GRMZM2G445602 or GRMZM2G164974 or GRMZM2G445602 or GRMZM2G149636 or GRMZM2G445602 or GRMZM2G003138 or GRMZM2G445602 or GRMZM2G063024 or GRMZM2G445602 or GRMZM2G380650 or GRMZM2G445602 or GRMZM2G167438 or GRMZM2G164974 or GRMZM2G149636 or GRMZM2G164974 or GRMZM2G003138 or GRMZM2G164974 or GRMZM2G063024 or GRMZM2G164974 or GRMZM2G380650 or GRMZM2G164974 or GRMZM2G167438 or GRMZM2G149636 or GRMZM2G003138 or GRMZM2G149636 or GRMZM2G063024 or GRMZM2G149636 or GRMZM2G380650 or GRMZM2G149636 or GRMZM2G167438 or GRMZM2G003138 or GRMZM2G063024 or GRMZM2G003138 or GRMZM2G380650 or GRMZM2G003138 or GRMZM2G167438 or GRMZM2G063024 or GRMZM2G380650 or GRMZM2G063024 or GRMZM2G167438 or GRMZM2G380650 or GRMZM2G167438

193. MR00078[q]
   H2O + Acp → Apo-Acp + Pantetheine 4'-Phosphate  (q)

194. MR00175[q]
   CoA + Apo-Acp → 3-5-ADP + Acp  (q)
   Genes: GRMZM2G418119 or GRMZM2G171605 or GRMZM2G418119 or GRMZM2G085827 or GRMZM2G171605 or GRMZM2G085827

195. Adenosine 3',5'-bisphosphate 3'-phosphohydrolase
   H2O + 3-5-ADP ⇌ Orthophosphate + AMP  (q)
   Genes: GRMZM2G088974 or dnp1 or GRMZM2G088974 or GRMZM2G108364 or dnp1 or GRMZM2G108364

196. MR00107[q]
   Fatty Acid + Acp + ATP ⇌ Diphosphate + AMP + Acyl-[Acyl-Carrier Protein]  (q)
   Genes: GRMZM2G460078 or GRMZM2G016774

197. MR00235[q]
   Acyl-[Acyl-Carrier Protein] → Acp + Fatty Acid  (q)
   Genes: GRMZM2G464176 or GRMZM5G829544 or GRMZM2G464176 or GRMZM2G406603 or GRMZM2G464176 or GRMZM2G143955 or GRMZM2G464176 or GRMZM2G007489 or GRMZM2G464176 or GRMZM2G079308 or GRMZM2G464176 or GRMZM2G497438 or GRMZM2G464176 or GRMZM2G102878 or GRMZM2G464176 or GRMZM2G140298 or GRMZM5G829544 or GRMZM2G406603 or GRMZM5G829544 or GRMZM2G143955 or GRMZM5G829544 or GRMZM2G007489 or GRMZM5G829544 or GRMZM2G079308 or GRMZM5G829544 or GRMZM2G497438 or GRMZM5G829544 or GRMZM2G102878 or GRMZM5G829544 or GRMZM2G140298 or GRMZM2G406603 or GRMZM2G143955 or GRMZM2G406603 or GRMZM2G007489 or GRMZM2G406603 or GRMZM2G079308 or GRMZM2G406603 or GRMZM2G497438 or GRMZM2G406603 or GRMZM2G102878 or GRMZM2G406603 or GRMZM2G140298 or GRMZM2G143955 or GRMZM2G007489 or GRMZM2G143955 or GRMZM2G079308 or GRMZM2G143955 or GRMZM2G497438 or GRMZM2G143955 or GRMZM2G102878 or GRMZM2G143955 or GRMZM2G140298 or GRMZM2G007489 or GRMZM2G079308 or GRMZM2G007489 or GRMZM2G497438 or GRMZM2G007489 or GRMZM2G102878 or GRMZM2G007489 or GRMZM2G140298 or GRMZM2G079308 or GRMZM2G497438 or GRMZM2G079308 or GRMZM2G102878 or GRMZM2G079308 or GRMZM2G140298 or GRMZM2G497438 or GRMZM2G102878 or GRMZM2G497438 or GRMZM2G140298 or GRMZM2G102878 or GRMZM2G140298

198. MR00554[q]
   CoA + ATP + Fatty Acid → Diphosphate + AMP + Fatty-Acyl-CoA  (q)
   Genes: GRMZM2G460078 or GRMZM2G098596 or GRMZM2G460078 or GRMZM2G176546 or GRMZM2G460078 or GRMZM2G118286 or GRMZM2G460078 or GRMZM2G101875 or GRMZM2G460078 or GRMZM2G002614 or GRMZM2G460078 or GRMZM2G339336 or GRMZM2G460078 or GRMZM5G840955 or GRMZM2G460078 or GRMZM2G059381 or GRMZM2G460078 or GRMZM2G117064 or GRMZM2G460078 or GRMZM2G104847 or GRMZM2G460078 or GRMZM2G145179 or GRMZM2G460078 or GRMZM2G152127 or GRMZM2G460078 or GRMZM5G861300 or GRMZM2G460078 or GRMZM2G014651 or GRMZM2G460078 or GRMZM2G079236 or GRMZM2G098596 or GRMZM2G176546 or GRMZM2G098596 or GRMZM2G118286 or GRMZM2G098596 or GRMZM2G101875 or GRMZM2G098596 or GRMZM2G002614 or GRMZM2G098596 or GRMZM2G339336 or GRMZM2G098596 or GRMZM5G840955 or GRMZM2G098596 or GRMZM2G059381 or GRMZM2G098596 or GRMZM2G117064 or GRMZM2G098596 or GRMZM2G104847 or GRMZM2G098596 or GRMZM2G145179 or GRMZM2G098596 or GRMZM2G152127 or GRMZM2G098596 or GRMZM5G861300 or GRMZM2G098596 or GRMZM2G014651 or GRMZM2G098596 or GRMZM2G079236 or GRMZM2G176546 or GRMZM2G118286 or GRMZM2G176546 or GRMZM2G101875 or GRMZM2G176546 or GRMZM2G002614 or GRMZM2G176546 or GRMZM2G339336 or GRMZM2G176546 or GRMZM5G840955 or GRMZM2G176546 or GRMZM2G059381 or GRMZM2G176546 or GRMZM2G117064 or GRMZM2G176546 or GRMZM2G104847 or GRMZM2G176546 or GRMZM2G145179 or GRMZM2G176546 or GRMZM2G152127 or GRMZM2G176546 or GRMZM5G861300 or GRMZM2G176546 or GRMZM2G014651 or GRMZM2G176546 or GRMZM2G079236 or GRMZM2G118286 or GRMZM2G101875 or GRMZM2G118286 or GRMZM2G002614 or GRMZM2G118286 or GRMZM2G339336 or GRMZM2G118286 or GRMZM5G840955 or GRMZM2G118286 or GRMZM2G059381 or GRMZM2G118286 or GRMZM2G117064 or GRMZM2G118286 or GRMZM2G104847 or GRMZM2G118286 or GRMZM2G145179 or GRMZM2G118286 or GRMZM2G152127 or GRMZM2G118286 or GRMZM5G861300 or GRMZM2G118286 or GRMZM2G014651 or GRMZM2G118286 or GRMZM2G079236 or GRMZM2G101875 or GRMZM2G002614 or GRMZM2G101875 or GRMZM2G339336 or GRMZM2G101875 or GRMZM5G840955 or GRMZM2G101875 or GRMZM2G059381 or GRMZM2G101875 or GRMZM2G117064 or GRMZM2G101875 or GRMZM2G104847 or GRMZM2G101875 or GRMZM2G145179 or GRMZM2G101875 or GRMZM2G152127 or GRMZM2G101875 or GRMZM5G861300 or GRMZM2G101875 or GRMZM2G014651 or GRMZM2G101875 or GRMZM2G079236 or GRMZM2G002614 or GRMZM2G339336 or GRMZM2G002614 or GRMZM5G840955 or GRMZM2G002614 or GRMZM2G059381 or GRMZM2G002614 or GRMZM2G117064 or GRMZM2G002614 or GRMZM2G104847 or GRMZM2G002614 or GRMZM2G145179 or GRMZM2G002614 or GRMZM2G152127 or GRMZM2G002614 or GRMZM5G861300 or GRMZM2G002614 or GRMZM2G014651 or GRMZM2G002614 or GRMZM2G079236 or GRMZM2G339336 or GRMZM5G840955 or GRMZM2G339336 or GRMZM2G059381 or GRMZM2G339336 or GRMZM2G117064 or GRMZM2G339336 or GRMZM2G104847 or GRMZM2G339336 or GRMZM2G145179 or GRMZM2G339336 or GRMZM2G152127 or GRMZM2G339336 or GRMZM5G861300 or GRMZM2G339336 or GRMZM2G014651 or GRMZM2G339336 or GRMZM2G079236 or GRMZM5G840955 or GRMZM2G059381 or GRMZM5G840955 or GRMZM2G117064 or GRMZM5G840955 or GRMZM2G104847 or GRMZM5G840955 or GRMZM2G145179 or GRMZM5G840955 or GRMZM2G152127 or GRMZM5G840955 or GRMZM5G861300 or GRMZM5G840955 or GRMZM2G014651 or GRMZM5G840955 or GRMZM2G079236 or GRMZM2G059381 or GRMZM2G117064 or GRMZM2G059381 or GRMZM2G104847 or GRMZM2G059381 or GRMZM2G145179 or GRMZM2G059381 or GRMZM2G152127 or GRMZM2G059381 or GRMZM5G861300 or GRMZM2G059381 or GRMZM2G014651 or GRMZM2G059381 or GRMZM2G079236 or GRMZM2G117064 or GRMZM2G104847 or GRMZM2G117064 or GRMZM2G145179 or GRMZM2G117064 or GRMZM2G152127 or GRMZM2G117064 or GRMZM5G861300 or GRMZM2G117064 or GRMZM2G014651 or GRMZM2G117064 or GRMZM2G079236 or GRMZM2G104847 or GRMZM2G145179 or GRMZM2G104847 or GRMZM2G152127 or GRMZM2G104847 or GRMZM5G861300 or GRMZM2G104847 or GRMZM2G014651 or GRMZM2G104847 or GRMZM2G079236 or GRMZM2G145179 or GRMZM2G152127 or GRMZM2G145179 or GRMZM5G861300 or GRMZM2G145179 or GRMZM2G014651 or GRMZM2G145179 or GRMZM2G079236 or GRMZM2G152127 or GRMZM5G861300 or GRMZM2G152127 or GRMZM2G014651 or GRMZM2G152127 or GRMZM2G079236 or GRMZM5G861300 or GRMZM2G014651 or GRMZM5G861300 or GRMZM2G079236 or GRMZM2G014651 or GRMZM2G079236

199. MR00393[q]
   Glycerol-3P + Fatty-Acyl-CoA → 1-Acyl-Sn-Glycerol 3-Phosphate + CoA  (q)
   Genes: GRMZM2G075295 or GRMZM2G166176 or GRMZM2G075295 or GRMZM2G177150 or GRMZM2G075295 or GRMZM2G059637 or GRMZM2G075295 or GRMZM2G159890 or GRMZM2G075295 or GRMZM2G020320 or GRMZM2G075295 or umc2266 or GRMZM2G075295 or GRMZM2G065203 or GRMZM2G166176 or GRMZM2G177150 or GRMZM2G166176 or GRMZM2G059637 or GRMZM2G166176 or GRMZM2G159890 or GRMZM2G166176 or GRMZM2G020320 or GRMZM2G166176 or umc2266 or GRMZM2G166176 or GRMZM2G065203 or GRMZM2G177150 or GRMZM2G059637 or GRMZM2G177150 or GRMZM2G159890 or GRMZM2G177150 or GRMZM2G020320 or GRMZM2G177150 or umc2266 or GRMZM2G177150 or GRMZM2G065203 or GRMZM2G059637 or GRMZM2G159890 or GRMZM2G059637 or GRMZM2G020320 or GRMZM2G059637 or umc2266 or GRMZM2G059637 or GRMZM2G065203 or GRMZM2G159890 or GRMZM2G020320 or GRMZM2G159890 or umc2266 or GRMZM2G159890 or GRMZM2G065203 or GRMZM2G020320 or umc2266 or GRMZM2G020320 or GRMZM2G065203 or umc2266 or GRMZM2G065203

200. MR00674[q]
   Acyl Phosphate + Glycerol-3P ⇌ Orthophosphate + 1-Acyl-Sn-Glycerol 3-Phosphate  (q)

201. 2-acylglycerol acylhydrolase
   H2O + 2-Acylglycerol ⇌ Fatty Acid + Glycerol  (q)
   Genes: GRMZM2G041249

202. MR00463[q]
   Octanoic Acid + Acp + ATP ⇌ Octanoyl-[Acp] + Diphosphate + AMP  (q)
   Genes: GRMZM2G016774

203. MR00066[q]
   H+ + NADPH + 3-Oxoacyl-[Acyl-Carrier Protein] → NADP + Oh-Acyl-Acp  (q)
   Genes: GRMZM2G099696 or GRMZM5G853065 or GRMZM2G099696 or GRMZM2G141256 or GRMZM2G099696 or GRMZM2G043602 or GRMZM2G099696 or GRMZM2G351023 or GRMZM5G853065 or GRMZM2G141256 or GRMZM5G853065 or GRMZM2G043602 or GRMZM5G853065 or GRMZM2G351023 or GRMZM2G141256 or GRMZM2G043602 or GRMZM2G141256 or GRMZM2G351023 or GRMZM2G043602 or GRMZM2G351023

204. MR00224[q]
   Oh-Acyl-Acp ⇌ Enoyl-Acp  (q)

205. MR00749[q]
   Saturated-Fatty-Acyl-Acps + Diphosphate + AMP → Acp + ATP + Fatty Acid  (q)
   Genes: GRMZM2G460078 or GRMZM2G016774

206. MR00609[q]
   2-oxohexa-4,5-cyclopropyl-5-enoate + H2O + Acetyl-CoA → 3-hydroxy-3-carboxy-4,5-cyclopropylhex-5-enoate + CoA + H+  (q)

207. MR00955[q]
   3-hydroxy-3-carboxy-4,5-cyclopropylhex-5-enoate → 2-hydroxy-3-carboxy-4,5-cyclopropylhex-5-enoate  (q)

208. MR00610[q]
   2-hydroxy-3-carboxy-4,5-cyclopropylhex-5-enoate → 2-oxo-3-carboxy-4,5-cyclopropylhex-5-enoate + 2 H+  (q)

209. MR00611[q]
   H+ + 2-oxo-3-carboxy-4,5-cyclopropylhex-5-enoate → beta-methylenecyclopropyl pyruvate + CO2  (q)

210. MR00612[q]
   L-Alanine + beta-methylenecyclopropyl pyruvate → Pyruvate + Hypoglycin  (q)

211. (S)-2-Acetolactate pyruvate-lyase (carboxylating)
   Pyruvate + 2-(Alpha-Hydroxyethyl)Thiamine Diphosphate → (S)-2-Acetolactate + Thiamin Diphosphate  (q)
   Genes: GRMZM2G143357